Glutathione metabolism in Acinetobacter baumannii ABNIH23
Subsystem of AGORA2 Acinetobacter baumannii ABNIH23, a genome-scale metabolic model of Acinetobacter baumannii ABNIH23, version 2.01. It holds 7 reactions and 11 genes.

reaction | equation | compartment | EC | gene rule | PMID
(5-Glutamyl)-peptide:amino-acid 5-glutamyltransferase | L-3-Cyanoalanine + L-glutamate + H+ <-> gamma-Glutamyl-beta-cyanoalanine + H2O | cytosol | 2.3.2.2 | ABNIH23_RS33175 | -
(5-Glutamyl)-peptide:amino-acid 5-glutamyltransferase | L-3-Cyanoalanine + L-glutamate + 2 H+ -> gamma-Glutamyl-3-aminopropiononitrile + CO2 + H2O | cytosol | 2.3.2.2 | ABNIH23_RS33175 | -
Alanyl Aminopeptidase (Cys-Gly) | L-cysteinylglycine + H2O -> L-cysteine + Glycine | cytosol | 3.4.11.1, 3.4.11.2, 3.4.11.23, 3.4.13.-, 3.4.13.18 | (ABNIH23_RS35725 or ABNIH23_RS24055) or ABNIH23_RS24735 or (ABNIH23_RS31845 or ABNIH23_RS30695) or ABNIH23_RS24325 | -
Gamma-Glutamylcysteine Synthetase | ATP + L-cysteine + L-glutamate -> ADP + gamma-L-Glutamyl-L-cysteine + H+ + phosphate | cytosol | 6.3.2.2 | ABNIH23_RS25560 | -
Glutathione Synthetase | ATP + gamma-L-Glutamyl-L-cysteine + Glycine -> ADP + Reduced glutathione + H+ + phosphate | cytosol | 6.3.2.3 | ABNIH23_RS23245 | -
Glutathione Peroxidase | 2 Reduced glutathione + Hydrogen peroxide -> Oxidized glutathione + 2 H2O | cytosol | 1.11.1.9 | ABNIH23_RS32425 or ABNIH23_RS33015 | -
Gamma-glutamyltransferase | L-cysteinylglycine + L-glutamate -> Reduced glutathione + H2O | cytosol | 2.3.2.2 | ABNIH23_RS33175 | -

Genes: ABNIH23_RS33175, ABNIH23_RS35725, ABNIH23_RS24055, ABNIH23_RS24735, ABNIH23_RS31845, ABNIH23_RS30695, ABNIH23_RS24325, ABNIH23_RS25560, ABNIH23_RS32425, ABNIH23_RS33015, ABNIH23_RS23245